Pathway: Degradation of aromatic compounds - Aequoribacter fuscus
KEGG pathway afus01220
Organism: Aequoribacter fuscus (Prokaryotes > Bacteria > other Gammaproteobacteria > Aequoribacter)
The steps and any description are KEGG's general ones. This genome's genes are matched to them by orthology.
Class: Pathway map

Microorganisms are known to be capable of degrading diverse chemical substances including man-made chemicals in the environment that are mostly aromatic compounds. This diagram illustrates combination patterns of reaction modules for biodegradation of aromatic compounds, consisting of three main types of ring dihydroxylation modules, followed by meta- or ortho-cleavage modules, together with an optional preprocessing module for converting methyl group to carboxyl group on the aromatic ring.

Catechol meta-cleavage, catechol => acetyl-CoA / 4-methylcatechol => propanoyl-CoA (module M00569, complete in this genome)
Step 1: Catechol => 2-Hydroxymuconate semialdehyde. Catechol + Oxygen <=> 2-Hydroxymuconate semialdehyde (R00816, EC 1.13.11.2). Catalysed by catechol 2,3-dioxygenase: EYZ66_02615.
Step 2: 2-Hydroxymuconate semialdehyde => 2-Hydroxymuconate. 2-Hydroxymuconate semialdehyde + NAD+ + H2O <=> 2-Hydroxymuconate + NADH + H+ (R02762, EC 1.2.1.85). Catalysed by aminomuconate-semialdehyde/2-hydroxymuconate-6-semialdehyde dehydrogenase: EYZ66_02610, EYZ66_02675.
Step 3: 2-Hydroxymuconate => gamma-Oxalocrotonate. Reaction R03966. No gene is listed for this step.
Step 4: gamma-Oxalocrotonate => 2-Hydroxy-2,4-pentadienoate. gamma-Oxalocrotonate <=> 2-Hydroxy-2,4-pentadienoate + CO2 (R02602, EC 4.1.1.77). Catalysed by 2-oxo-3-hexenedioate decarboxylase: dmpH (EYZ66_02600).
  Alternative to steps 2-4: 2-Hydroxymuconate semialdehyde => 2-Hydroxy-2,4-pentadienoate. 2-Hydroxy-2,4-pentadienoate + Formate <=> 2-Hydroxymuconate semialdehyde + H2O (R02604, EC 3.7.1.9). Catalysed by 2-hydroxymuconate-semialdehyde hydrolase: EYZ66_02710.
Step 5: 2-Hydroxy-2,4-pentadienoate => 4-Hydroxy-2-oxopentanoate. 2-Hydroxy-2,4-pentadienoate + H2O <=> 4-Hydroxy-2-oxopentanoate (R02601, EC 4.2.1.80). Catalysed by 2-keto-4-pentenoate hydratase: EYZ66_01250; 2-oxopent-4-enoate/cis-2-oxohex-4-enoate hydratase: dmpE (EYZ66_02605), EYZ66_12965.
Step 6: 4-Hydroxy-2-oxopentanoate => Pyruvate + Acetaldehyde. Acetaldehyde + Pyruvate <=> 4-Hydroxy-2-oxopentanoate (R00750, EC 4.1.3.39). Catalysed by 4-hydroxy-2-oxovalerate/4-hydroxy-2-oxohexanoate aldolase: dmpG (EYZ66_02685), dmpG (EYZ66_12975).
Step 7: Acetaldehyde => Acetyl-CoA. Acetaldehyde + CoA + NAD+ <=> Acetyl-CoA + NADH + H+ (R00228, EC 1.2.1.10). Catalysed by acetaldehyde/propanal dehydrogenase: EYZ66_02680, EYZ66_12970.
Step 8: New starting compound: 4-Methylcatechol => 2-Hydroxy-5-methyl-cis,cis-muconic semialdehyde. 4-Methylcatechol + Oxygen <=> 2-Hydroxy-5-methyl-cis,cis-muconic semialdehyde (R05295, EC 1.13.11.2). Catalysed by catechol 2,3-dioxygenase: EYZ66_02615.
Step 9: 2-Hydroxy-5-methyl-cis,cis-muconic semialdehyde => 2-Hydroxy-5-methyl-cis,cis-muconate. 2-Hydroxy-5-methyl-cis,cis-muconic semialdehyde + NAD+ + H2O <=> 2-Hydroxy-5-methyl-cis,cis-muconate + NADH + H+ (R05353, EC 1.2.1.85). Catalysed by aminomuconate-semialdehyde/2-hydroxymuconate-6-semialdehyde dehydrogenase: EYZ66_02610, EYZ66_02675.
Step 10: 2-Hydroxy-5-methyl-cis,cis-muconate => 2-Oxo-5-methyl-cis-muconate. Reaction R05389. No gene is listed for this step.
Step 11: 2-Oxo-5-methyl-cis-muconate => 2-Hydroxy-cis-hex-2,4-dienoate. 2-Oxo-5-methyl-cis-muconate <=> 2-Hydroxy-cis-hex-2,4-dienoate + CO2 (R05374, EC 4.1.1.77). Catalysed by 2-oxo-3-hexenedioate decarboxylase: dmpH.
  Alternative to steps 9-11: 2-Hydroxy-5-methyl-cis,cis-muconic semialdehyde => 2-Hydroxy-cis-hex-2,4-dienoate. 2-Hydroxy-5-methyl-cis,cis-muconic semialdehyde + H2O <=> Formate + 2-Hydroxy-cis-hex-2,4-dienoate (R05865, EC 3.7.1.9). Catalysed by 2-hydroxymuconate-semialdehyde hydrolase: EYZ66_02710.
Step 12: 2-Hydroxy-cis-hex-2,4-dienoate => 4-Hydroxy-2-oxohexanoic acid. 2-Hydroxy-cis-hex-2,4-dienoate + H2O <=> 4-Hydroxy-2-oxohexanoic acid (R05864, EC 4.2.1.132). Catalysed by 2-oxopent-4-enoate/cis-2-oxohex-4-enoate hydratase: dmpE, EYZ66_12965.
Step 13: 4-Hydroxy-2-oxohexanoic acid => Pyruvate + Propanal. Propanal + Pyruvate <=> 4-Hydroxy-2-oxohexanoic acid (R05298, EC 4.1.3.43). Catalysed by 4-hydroxy-2-oxovalerate/4-hydroxy-2-oxohexanoate aldolase: dmpG.
Step 14: Propanal => Propanoyl-CoA. Propanal + NAD+ + CoA <=> Propanoyl-CoA + NADH + H+ (R09097, EC 1.2.1.87). Catalysed by acetaldehyde/propanal dehydrogenase: EYZ66_02680, EYZ66_12970.

Benzene degradation, benzene => catechol (module M00548, complete in this genome)
Step 1: Benzene => Phenol. Benzene + Oxygen + NADH + H+ <=> Phenol + NAD+ + H2O (R10042, EC 1.14.13.244). Catalysed by phenol/toluene 2-monooxygenase (NADH) P3/A3: EYZ66_02635; phenol/toluene 2-monooxygenase (NADH) P1/A1: EYZ66_02645; phenol/toluene 2-monooxygenase (NADH) P2/A2: EYZ66_02640; phenol/toluene 2-monooxygenase (NADH) P4/A4: EYZ66_02630; phenol/toluene 2-monooxygenase (NADH) P5/A5: EYZ66_02625; phenol/toluene 2-monooxygenase (NADH) P0/A0: EYZ66_02650.
Step 2: Phenol => Catechol. Phenol + Oxygen + NADH + H+ <=> Catechol + NAD+ + H2O (R10043, EC 1.14.13.244). Catalysed by phenol/toluene 2-monooxygenase (NADH) P3/A3: EYZ66_02635; phenol/toluene 2-monooxygenase (NADH) P1/A1: EYZ66_02645; phenol/toluene 2-monooxygenase (NADH) P2/A2: EYZ66_02640; phenol/toluene 2-monooxygenase (NADH) P4/A4: EYZ66_02630; phenol/toluene 2-monooxygenase (NADH) P5/A5: EYZ66_02625; phenol/toluene 2-monooxygenase (NADH) P0/A0: EYZ66_02650.

Further reactions
  trans-3-Hydroxycinnamate => trans-2,3-Dihydroxycinnamate. trans-3-Hydroxycinnamate + Oxygen + NADH + H+ <=> trans-2,3-Dihydroxycinnamate + H2O + NAD+ (R06787, EC 1.14.13.127). Catalysed by 3-(3-hydroxy-phenyl)propionate hydroxylase: EYZ66_08200.
  2-Oxo-2,3-dihydrofuran-5-acetate => 3-Oxoadipate. 2-Oxo-2,3-dihydrofuran-5-acetate + H2O <=> 3-Oxoadipate (R02991, EC 3.1.1.24). Catalysed by 3-oxoadipate enol-lactonase: EYZ66_04135.
  2-Hydroxycyclohexane-1-carbonyl-CoA => 2-Oxocyclohexane-1-carbonyl-CoA. 2-Hydroxycyclohexane-1-carbonyl-CoA + NAD+ <=> 2-Oxocyclohexane-1-carbonyl-CoA + NADH + H+ (R05582, EC 1.1.1.-). Catalysed by 2-hydroxycyclohexanecarboxyl-CoA dehydrogenase: EYZ66_08485.
  2,3-Dihydroxytoluene => 2-Hydroxy-6-keto-2,4-heptadienoate. 2,3-Dihydroxytoluene + Oxygen <=> 2-Hydroxy-6-keto-2,4-heptadienoate (R04089, EC 1.13.11.2). Catalysed by catechol 2,3-dioxygenase: EYZ66_02615.
  Toluene => o-Cresol. Toluene + Oxygen + NADH + H+ <=> o-Cresol + NAD+ + H2O (R03560, EC 1.14.13.243). Catalysed by phenol/toluene 2-monooxygenase (NADH) P3/A3: EYZ66_02635; phenol/toluene 2-monooxygenase (NADH) P1/A1: EYZ66_02645; phenol/toluene 2-monooxygenase (NADH) P2/A2: EYZ66_02640; phenol/toluene 2-monooxygenase (NADH) P4/A4: EYZ66_02630; phenol/toluene 2-monooxygenase (NADH) P5/A5: EYZ66_02625; phenol/toluene 2-monooxygenase (NADH) P0/A0: EYZ66_02650.
  o-Cresol => 2,3-Dihydroxytoluene. o-Cresol + Oxygen + NADH + H+ <=> 2,3-Dihydroxytoluene + NAD+ + H2O (R03608, EC 1.14.13.243). Catalysed by phenol/toluene 2-monooxygenase (NADH) P3/A3: EYZ66_02635; phenol/toluene 2-monooxygenase (NADH) P1/A1: EYZ66_02645; phenol/toluene 2-monooxygenase (NADH) P2/A2: EYZ66_02640; phenol/toluene 2-monooxygenase (NADH) P4/A4: EYZ66_02630; phenol/toluene 2-monooxygenase (NADH) P5/A5: EYZ66_02625; phenol/toluene 2-monooxygenase (NADH) P0/A0: EYZ66_02650.
  Phenol => 4-Hydroxybenzoate. 4-Hydroxybenzoate <=> Phenol + CO2 (R01238, EC 4.1.1.61). Catalysed by flavin prenyltransferase: EYZ66_12175.
  3,4-Dihydroxy-9,10-secoandrosta-1,3,5(10)-triene-9,17-dione => 3-Hydroxy-5,9,17-trioxo-4,5:9,10-disecoandrosta-1(10),2-dien-4-oate. 3,4-Dihydroxy-9,10-secoandrosta-1,3,5(10)-triene-9,17-dione + Oxygen <=> 3-Hydroxy-5,9,17-trioxo-4,5:9,10-disecoandrosta-1(10),2-dien-4-oate (R04597, EC 1.13.11.25). Catalysed by 3,4-dihydroxy-9,10-secoandrosta-1,3,5(10)-triene-9,17-dione 4,5-dioxygenase: EYZ66_12950.
  3-Hydroxy-5,9,17-trioxo-4,5:9,10-disecoandrosta-1(10),2-dien-4-oate => 3-[(3aS,4S,7aS)-7a-Methyl-1,5-dioxo-octahydro-1H-inden-4-yl]propanoate. 3-Hydroxy-5,9,17-trioxo-4,5:9,10-disecoandrosta-1(10),2-dien-4-oate + H2O <=> 3-[(3aS,4S,7aS)-7a-Methyl-1,5-dioxo-octahydro-1H-inden-4-yl]propanoate + (2Z,4Z)-2-Hydroxyhexa-2,4-dienoate (R09883, EC 3.7.1.17). Catalysed by 4,5:9,10-diseco-3-hydroxy-5,9,17-trioxoandrosta-1(10),2-diene-4-oate hydrolase: EYZ66_12960.
  3-Vinylcatechol => 2-Hydroxy-6-oxoocta-2,4,7-trienoate. 3-Vinylcatechol + Oxygen <=> 2-Hydroxy-6-oxoocta-2,4,7-trienoate (R05404, EC 1.13.11.2). Catalysed by catechol 2,3-dioxygenase: EYZ66_02615.
  2-Hydroxy-6-oxoocta-2,4,7-trienoate => Acrylic acid + 2-Hydroxy-2,4-pentadienoate. 2-Hydroxy-6-oxoocta-2,4,7-trienoate + H2O <=> 2-Hydroxy-2,4-pentadienoate + Acrylic acid (R05362, EC 3.7.1.9). Catalysed by 2-hydroxymuconate-semialdehyde hydrolase: EYZ66_02710.
  2,4-Dichlorophenoxyacetate => 2,4-Dichlorophenol. 2,4-Dichlorophenoxyacetate + 2-Oxoglutarate + Oxygen <=> 2,4-Dichlorophenol + Glyoxylate + Succinate + CO2 (R05419, EC 1.14.11.-). Catalysed by 2,4-dichlorophenoxyacetate dioxygenase: EYZ66_08340.
  4-Chlorophenoxyacetate => 4-Chlorophenol. 4-Chlorophenoxyacetate + 2-Oxoglutarate + Oxygen <=> 4-Chlorophenol + Glyoxylate + Succinate + CO2 (R05493, EC 1.14.11.-). Catalysed by 2,4-dichlorophenoxyacetate dioxygenase: EYZ66_08340.
  3-(3-Hydroxyphenyl)propanoic acid => 3-(2,3-Dihydroxyphenyl)propanoate. 3-(3-Hydroxyphenyl)propanoic acid + Oxygen + NADH + H+ <=> 3-(2,3-Dihydroxyphenyl)propanoate + H2O + NAD+ (R06786, EC 1.14.13.127). Catalysed by 3-(3-hydroxy-phenyl)propionate hydroxylase: EYZ66_08200.
  1-Hydroxymethylnaphthalene => 1-Naphthaldehyde. 1-Hydroxymethylnaphthalene + NAD+ <=> 1-Naphthaldehyde + NADH + H+ (R06917, EC 1.1.1.1). Catalysed by S-(hydroxymethyl)glutathione dehydrogenase / alcohol dehydrogenase: EYZ66_00385, EYZ66_01300.
  (2-Naphthyl)methanol => 2-Naphthaldehyde. (2-Naphthyl)methanol + NAD+ <=> 2-Naphthaldehyde + NADH + H+ (R06927, EC 1.1.1.1). Catalysed by S-(hydroxymethyl)glutathione dehydrogenase / alcohol dehydrogenase: EYZ66_00385, EYZ66_01300.

Modules complete in this genome
  Benzene degradation, benzene => catechol (M00548)
  Catechol meta-cleavage, catechol => acetyl-CoA / 4-methylcatechol => propanoyl-CoA (M00569)
